Sulfur metabolism in an organism or community that the file does not name
Subsystem of lane122s000537_shovill (franciscozorrilla/soil_auxo), a genome-scale metabolic model of an organism or community that the file does not name. It holds 5 reactions and 1 gene.
The model file names no subsystems; reactions are grouped by the subsystem or pathway that their identifiers have in BiGG, VMH, KEGG or MetaCyc, so a group may be only a fragment of its pathway.

reaction | equation | compartment | EC | gene rule | PMID
APSR: Adenosine 5'-phosphosulfate reductase; | Adenosine 5'-phosphosulfate + Reduced thioredoxin => AMP + 2 H+ + Sulfite + Oxidized thioredoxin | cytosol | 1.8.4.10 | contig00018_10 | -
FDMOtau: FMNH2 dependent monooxygenase | Reduced FMN + O2 + Taurine => Aminoacetaldehyde + FMN C17H19N4O9P + H2O + H+ + Sulfite | cytosol | - | - | -
ALDD31: Aminoacetaldehyde oxidation | Aminoacetaldehyde + H2O + NAD+ <=> Glycine + 2 H+ + NADH | cytosol | - | - | -
MSULR: Metanesulfonate reductase  NADPH2 | Methanethiol + 3 H2O + 3 NADP+ <=> 4 H+ + Methanesulfonate + 3 NADPH | cytosol | 1.8.2.2 | - | -
PAPSSH | 2 H+ + Adenosine 3',5'-bisphosphate + Sulfate <=> H2O + 3'-Phosphoadenylyl sulfate | cytosol | 3.6.2.2 | - | -